One subsystem of EMBL GEMs Acidaminococcus intestini RyC MR95, a genome-scale metabolic model of Acidaminococcus intestini RyC MR95: 8 reactions and 1 gene.
The model file names no subsystems; reactions are grouped by the subsystem or pathway that their identifiers have in BiGG, VMH, KEGG or MetaCyc, so a group may be only a fragment of its pathway.

1. 3-methylbutanoic acid transport via diffusion (extracellular to periplasm)
   3-Methylbutanoic acid [extracellular space] ⇌ 3-Methylbutanoic acid [periplasm]
   Genes: NQ562_RS00630 [WP_009015058_1]

2. Arsenate transporter (extracellular to periplasm)
   Arsenate [extracellular space] ⇌ Arsenate [periplasm]
   Genes: NQ562_RS00630 [WP_009015058_1]

3. Benzoate transport via diffusion (extracellular to periplasm)
   Benzoate [extracellular space] ⇌ Benzoate [periplasm]
   Genes: NQ562_RS00630 [WP_009015058_1]

4. Guanine transport via diffusion (extracellular to periplasm)
   Guanine [extracellular space] ⇌ Guanine [periplasm]
   Genes: NQ562_RS00630 [WP_009015058_1]

5. 4-hydroxyphenylacetate transport via diffusion (extracellular to periplasm)
   4-Hydroxyphenylacetate [extracellular space] ⇌ 4-Hydroxyphenylacetate [periplasm]

6. Isobutyrate transport via diffusion (extracellular to periplasm)
   Isobutyrate [extracellular space] ⇌ Isobutyrate [periplasm]
   Genes: NQ562_RS00630 [WP_009015058_1]

7. KDO(2)-lipid IV A transport via vector (periplasm to extracellular)
   KDO(2)-lipid IV(A) [periplasm] → KDO(2)-lipid IV(A) [extracellular space]

8. Toluene  outer membrane porin transport
   Toluene [extracellular space] ⇌ Toluene [periplasm]
   Genes: NQ562_RS00630 [WP_009015058_1]

Subsystem: Transport, Outer Membrane